Metabolic pathways - Thermococcus chitonophagus (part 2 of 3)
KEGG pathway tch01100
Organism: Thermococcus chitonophagus (Prokaryotes > Archaea > Methanobacteriota > Thermococcus)
Genes are placed on KEGG's reference pathway by orthology. The organism may not use every step.

## Valine/isoleucine biosynthesis, pyruvate => valine / 2-oxobutanoate => isoleucine (module M00019, partly present)
Step 2: (S)-2-Acetolactate <=> 3-Hydroxy-3-methyl-2-oxobutanoic acid (R05071, EC 1.1.1.86). Catalysed by ketol-acid reductoisomerase: CHITON_0684.
Step 3: 3-Hydroxy-3-methyl-2-oxobutanoic acid => (R)-2,3-Dihydroxy-3-methylbutanoate. (R)-2,3-Dihydroxy-3-methylbutanoate + NADP+ <=> 3-Hydroxy-3-methyl-2-oxobutanoic acid + NADPH + H+ (R04440, EC 1.1.1.86). Catalysed by ketol-acid reductoisomerase: CHITON_0684.
Alternative to steps 2-3: (S)-2-Acetolactate => (R)-2,3-Dihydroxy-3-methylbutanoate. (R)-2,3-Dihydroxy-3-methylbutanoate + NADP+ <=> (S)-2-Acetolactate + NADPH + H+ (R04439, EC 1.1.1.86). Catalysed by ketol-acid reductoisomerase: CHITON_0684.
Step 4: (R)-2,3-Dihydroxy-3-methylbutanoate <=> 3-Methyl-2-oxobutanoic acid. (R)-2,3-Dihydroxy-3-methylbutanoate <=> 3-Methyl-2-oxobutanoic acid + H2O (R04441, EC 4.2.1.9). Catalysed by dihydroxy-acid dehydratase: CHITON_0678.
Step 5: 3-Methyl-2-oxobutanoic acid <=> L-Valine. Reaction R01214. No gene is listed for this step.
Step 6: New starting compound: 2-Oxobutanoate <=> (S)-2-Aceto-2-hydroxybutanoate. Pyruvate + 2-Oxobutanoate <=> (S)-2-Aceto-2-hydroxybutanoate + CO2 (R08648, EC 2.2.1.6). Catalysed by acetolactate synthase I/II/III large subunit: CHITON_0685; acetolactate synthase I/III small subunit: CHITON_0916.
Step 7: (S)-2-Aceto-2-hydroxybutanoate <=> (R)-3-Hydroxy-3-methyl-2-oxopentanoate (R05069, EC 1.1.1.86). Catalysed by ketol-acid reductoisomerase: CHITON_0684.
Step 8: (R)-3-Hydroxy-3-methyl-2-oxopentanoate => (R)-2,3-Dihydroxy-3-methylpentanoate. (R)-2,3-Dihydroxy-3-methylpentanoate + NADP+ <=> (R)-3-Hydroxy-3-methyl-2-oxopentanoate + NADPH + H+ (R05068, EC 1.1.1.86). Catalysed by ketol-acid reductoisomerase: CHITON_0684.
Step 9: (R)-2,3-Dihydroxy-3-methylpentanoate <=> (S)-3-Methyl-2-oxopentanoic acid. (R)-2,3-Dihydroxy-3-methylpentanoate <=> (S)-3-Methyl-2-oxopentanoic acid + H2O (R05070, EC 4.2.1.9). Catalysed by dihydroxy-acid dehydratase: CHITON_0678.
Step 10: (S)-3-Methyl-2-oxopentanoic acid <=> L-Isoleucine. Reaction R02199. No gene is listed for this step.

## Histidine biosynthesis, PRPP => histidine (module M00026, partly present)
Step 1: 5-Phospho-alpha-D-ribose 1-diphosphate <=> 1-(5-Phospho-D-ribosyl)-ATP. 1-(5-Phospho-D-ribosyl)-ATP + Diphosphate <=> ATP + 5-Phospho-alpha-D-ribose 1-diphosphate (R01071, EC 2.4.2.17). Catalysed by ATP phosphoribosyltransferase: CHITON_2008; ATP phosphoribosyltransferase regulatory subunit: CHITON_2009.
Step 2: 1-(5-Phospho-D-ribosyl)-ATP <=> Phosphoribosyl-AMP. 1-(5-Phospho-D-ribosyl)-ATP + H2O <=> Phosphoribosyl-AMP + Diphosphate (R04035, EC 3.6.1.31). Catalysed by phosphoribosyl-AMP cyclohydrolase / phosphoribosyl-ATP pyrophosphohydrolase: CHITON_2000.
Step 3: Phosphoribosyl-AMP <=> 5-(5-Phospho-D-ribosylaminoformimino)-1-(5-phosphoribosyl)-imidazole-4-carboxamide. Phosphoribosyl-AMP + H2O <=> 5-(5-Phospho-D-ribosylaminoformimino)-1-(5-phosphoribosyl)-imidazole-4-carboxamide (R04037, EC 3.5.4.19). Catalysed by phosphoribosyl-AMP cyclohydrolase / phosphoribosyl-ATP pyrophosphohydrolase: CHITON_2000.
Step 4: 5-(5-Phospho-D-ribosylaminoformimino)-1-(5-phosphoribosyl)-imidazole-4-carboxamide <=> N-(5'-Phospho-D-1'-ribulosylformimino)-5-amino-1-(5''-phospho-D-ribosyl)-4-imidazolecarboxamide (R04640, EC 5.3.1.16). Catalysed by phosphoribosylformimino-5-aminoimidazole carboxamide ribotide isomerase: CHITON_2002.
Step 5: N-(5'-Phospho-D-1'-ribulosylformimino)-5-amino-1-(5''-phospho-D-ribosyl)-4-imidazolecarboxamide <=> D-erythro-1-(Imidazol-4-yl)glycerol 3-phosphate. N-(5'-Phospho-D-1'-ribulosylformimino)-5-amino-1-(5''-phospho-D-ribosyl)-4-imidazolecarboxamide + L-Glutamine <=> D-erythro-1-(Imidazol-4-yl)glycerol 3-phosphate + 1-(5'-Phosphoribosyl)-5-amino-4-imidazolecarboxamide + L-Glutamate (R04558, EC 4.3.2.10). Catalysed by imidazole glycerol-phosphate synthase subunit HisF: CHITON_2001; imidazole glycerol-phosphate synthase subunit HisH: CHITON_2003.
Step 6: D-erythro-1-(Imidazol-4-yl)glycerol 3-phosphate <=> 3-(Imidazol-4-yl)-2-oxopropyl phosphate. D-erythro-1-(Imidazol-4-yl)glycerol 3-phosphate <=> 3-(Imidazol-4-yl)-2-oxopropyl phosphate + H2O (R03457, EC 4.2.1.19). Catalysed by imidazoleglycerol-phosphate dehydratase: CHITON_2006.
Step 7: 3-(Imidazol-4-yl)-2-oxopropyl phosphate <=> L-Histidinol phosphate. L-Histidinol phosphate + 2-Oxoglutarate <=> 3-(Imidazol-4-yl)-2-oxopropyl phosphate + L-Glutamate (R03243, EC 2.6.1.9). Catalysed by histidinol-phosphate aminotransferase: CHITON_1263, CHITON_1999.
Step 8: L-Histidinol phosphate <=> L-Histidinol. Reaction R03013. No gene is listed for this step.
Step 9: L-Histidinol <=> L-Histidinal. L-Histidinol + NAD+ <=> L-Histidinal + NADH + H+ (R03012, EC 1.1.1.23). Catalysed by histidinol dehydrogenase: CHITON_2007.
Step 10: L-Histidinal <=> L-Histidine. L-Histidinal + H2O + NAD+ <=> L-Histidine + NADH + H+ (R01163, EC 1.1.1.23). Catalysed by histidinol dehydrogenase: CHITON_2007.

## Citrate cycle (TCA cycle, Krebs cycle) (module M00009, partly present)
Step 1: Acetyl-CoA + Oxaloacetate <=> Citrate. Reaction R00351 (CHITON_0508), as in step 1 of module M00010.
Step 2: Citrate <=> Isocitrate. Reaction R01325 (CHITON_0510), as in step 2 of module M00010. Then: Reaction R01900 (CHITON_0510), as in step 2 of module M00010. Alternatively: Reaction R01324 (CHITON_0510), as in step 2 of module M00010.
Step 3: Isocitrate <=> 2-Oxoglutarate. Reaction R01899 (CHITON_0509), as in step 3 of module M00010. Then: Reaction R00268 (CHITON_0509), as in step 3 of module M00010. Alternatively: Reaction R00267 (CHITON_0509), as in step 3 of module M00010.
Step 4: 2-Oxoglutarate + Enzyme N6-(lipoyl)lysine => [Dihydrolipoyllysine-residue succinyltransferase] S-succinyldihydrolipoyllysine. Reaction R00621 then R03316 or R01700. No gene is listed for this step.
Step 5: [Dihydrolipoyllysine-residue succinyltransferase] S-succinyldihydrolipoyllysine => Succinyl-CoA + Enzyme N6-(dihydrolipoyl)lysine. Reaction R02570. No gene is listed for this step.
Step 6: Enzyme N6-(dihydrolipoyl)lysine <=> Enzyme N6-(lipoyl)lysine. Reaction R07618. No gene is listed for this step.
Alternative to steps 4-5: 2-Oxoglutarate <=> Succinyl-CoA. 2 Reduced ferredoxin + Succinyl-CoA + CO2 + 2 H+ <=> 2 Oxidized ferredoxin + 2-Oxoglutarate + CoA (R01197, EC 1.2.7.11, 1.2.7.3). Catalysed by 2-oxoglutarate/2-oxoacid ferredoxin oxidoreductase subunit alpha: CHITON_1892, CHITON_1895; 2-oxoglutarate/2-oxoacid ferredoxin oxidoreductase subunit beta: CHITON_1891, CHITON_1894; 2-oxoglutarate ferredoxin oxidoreductase subunit delta: CHITON_1896; 2-oxoglutarate ferredoxin oxidoreductase subunit gamma: CHITON_1890, CHITON_1893.
Step 7: Succinyl-CoA <=> Succinate. Reaction R00405 or R00432 or R00727 or R10343. No gene is listed for this step.
Step 8: Succinate <=> Fumarate. Reaction R02164. No gene is listed for this step.
Step 9: Fumarate <=> (S)-Malate. (S)-Malate <=> Fumarate + H2O (R01082, EC 4.2.1.2). Catalysed by fumarate hydratase subunit alpha: Fumarate hydratase class I (CHITON_1917); fumarate hydratase subunit beta: Fumarate hydratase class I (CHITON_1918).
Step 10: (S)-Malate <=> Oxaloacetate. Reaction R00342 or R00361. No gene is listed for this step.

## Reductive citrate cycle (Arnon-Buchanan cycle) (module M00173, partly present)
Step 1: Acetyl-CoA <=> Pyruvate. 2 Reduced ferredoxin + Acetyl-CoA + CO2 + 2 H+ <=> 2 Oxidized ferredoxin + Pyruvate + CoA (R01196, EC 1.2.7.1, 1.2.7.11). Catalysed by pyruvate ferredoxin oxidoreductase alpha subunit: CHITON_0670; pyruvate ferredoxin oxidoreductase beta subunit: CHITON_0671; pyruvate ferredoxin oxidoreductase delta subunit: CHITON_0669; 2-oxoglutarate/2-oxoacid ferredoxin oxidoreductase subunit alpha: CHITON_1892, CHITON_1895; 2-oxoglutarate/2-oxoacid ferredoxin oxidoreductase subunit beta: CHITON_1891, CHITON_1894; 2-oxoisovalerate/pyruvate ferredoxin oxidoreductase gamma subunit: CHITON_0665.
Step 2: Pyruvate <=> Phosphoenolpyruvate. ATP + Pyruvate + H2O <=> AMP + Phosphoenolpyruvate + Orthophosphate (R00199, EC 2.7.9.2). Catalysed by pyruvate, water dikinase: CHITON_0228.
Step 3: Phosphoenolpyruvate <=> Oxaloacetate. Orthophosphate + Oxaloacetate <=> H2O + Phosphoenolpyruvate + CO2 (R00345, EC 4.1.1.31). Catalysed by phosphoenolpyruvate carboxylase: CHITON_0092.
Alternative to steps 2-3: Pyruvate <=> Oxaloacetate. ATP + Pyruvate + HCO3- <=> ADP + Orthophosphate + Oxaloacetate (R00344, EC 6.4.1.1). Catalysed by pyruvate carboxylase subunit B: CHITON_1444.
Step 4: Oxaloacetate <=> (S)-Malate. Reaction R00342. No gene is listed for this step.
Step 5: (S)-Malate <=> Fumarate. Reaction R01082 (Fumarate hydratase class I), as in step 9 of module M00009.
Step 6: Fumarate <=> Succinate. Reaction R02164 or R00402. No gene is listed for this step.
Step 7: Succinate <=> Succinyl-CoA. Reaction R00405. No gene is listed for this step.
Step 8: Succinyl-CoA <=> 2-Oxoglutarate. Reaction R01197 (CHITON_1892, CHITON_1895, CHITON_1891, CHITON_1894, CHITON_1896, CHITON_1890, CHITON_1893), as in the alternative to steps 4-5 of module M00009.
Step 9: 2-Oxoglutarate <=> Isocitrate. Reaction R00267 (CHITON_0509), as in step 3 of module M00010.
Step 10: Isocitrate <=> cis-Aconitate. Reaction R01900 (CHITON_0510), as in step 2 of module M00010.
Step 11: cis-Aconitate <=> Citrate. Reaction R01325 (CHITON_0510), as in step 2 of module M00010.
Step 12: Citrate <=> (3S)-Citryl-CoA. Reaction R01322. No gene is listed for this step.
Step 13: (3S)-Citryl-CoA <=> Oxaloacetate + Acetyl-CoA. Reaction R00354. No gene is listed for this step.

## Deoxyribonucleotide biosynthesis, ADP/GDP/CDP/UDP => dATP/dGTP/dCTP/dUTP (module M00053, partly present)
Step 1: ADP <=> dADP. dADP + Thioredoxin disulfide + H2O <=> Thioredoxin + ADP (R02017, EC 1.17.4.1). Catalysed by ribonucleoside-diphosphate reductase alpha chain: CHITON_0534.
Step 2: dADP <=> dATP. ATP + dADP <=> ADP + dATP (R01137, EC 2.7.4.6). Catalysed by nucleoside-diphosphate kinase: CHITON_0691.
Step 3: New starting compound: GDP <=> dGDP. dGDP + Thioredoxin disulfide + H2O <=> GDP + Thioredoxin (R02019, EC 1.17.4.1). Catalysed by ribonucleoside-diphosphate reductase alpha chain: CHITON_0534.
Step 4: dGDP <=> dGTP. ATP + dGDP <=> ADP + dGTP (R01857, EC 2.7.4.6). Catalysed by nucleoside-diphosphate kinase: CHITON_0691.
Step 5: New starting compound: CDP <=> dCDP. dCDP + Thioredoxin disulfide + H2O <=> Thioredoxin + CDP (R02024, EC 1.17.4.1). Catalysed by ribonucleoside-diphosphate reductase alpha chain: CHITON_0534.
Step 6: dCDP <=> dCTP. ATP + dCDP <=> ADP + dCTP (R02326, EC 2.7.4.6). Catalysed by nucleoside-diphosphate kinase: CHITON_0691.
Step 7: New starting compound: UDP <=> dUDP. dUDP + Thioredoxin disulfide + H2O <=> Thioredoxin + UDP (R02018, EC 1.17.4.1). Catalysed by ribonucleoside-diphosphate reductase alpha chain: CHITON_0534.
Step 8: dUDP <=> dUTP. ATP + dUDP <=> ADP + dUTP (R02331, EC 2.7.4.6). Catalysed by nucleoside-diphosphate kinase: CHITON_0691.

## Riboflavin biosynthesis, plants and bacteria, GTP => riboflavin/FMN/FAD (module M00125, partly present)
Step 1: GTP <=> 2,5-Diamino-6-(5-phospho-D-ribosylamino)pyrimidin-4(3H)-one. GTP + 4 H2O <=> Formate + 2,5-Diamino-6-(5-phospho-D-ribosylamino)pyrimidin-4(3H)-one + 2 Orthophosphate (R00425, EC 3.5.4.25). Catalysed by 3,4-dihydroxy 2-butanone 4-phosphate synthase / GTP cyclohydrolase II: CHITON_0148.
Step 2: 2,5-Diamino-6-(5-phospho-D-ribosylamino)pyrimidin-4(3H)-one <=> 5-Amino-6-(5'-phosphoribosylamino)uracil. 2,5-Diamino-6-(5-phospho-D-ribosylamino)pyrimidin-4(3H)-one + H2O <=> 5-Amino-6-(5'-phosphoribosylamino)uracil + Ammonia (R03459, EC 3.5.4.26). Catalysed by diaminohydroxyphosphoribosylaminopyrimidine deaminase / 5-amino-6-(5-phosphoribosylamino)uracil reductase: CHITON_0138.
Step 3: 5-Amino-6-(5'-phosphoribosylamino)uracil <=> 5-Amino-6-(5'-phospho-D-ribitylamino)uracil. 5-Amino-6-(5'-phospho-D-ribitylamino)uracil + NADP+ <=> 5-Amino-6-(5'-phosphoribosylamino)uracil + NADPH + H+ (R03458, EC 1.1.1.193). Catalysed by diaminohydroxyphosphoribosylaminopyrimidine deaminase / 5-amino-6-(5-phosphoribosylamino)uracil reductase: CHITON_0138.
Step 4: 5-Amino-6-(5'-phospho-D-ribitylamino)uracil <=> 5-Amino-6-(1-D-ribitylamino)uracil. Reaction R07280. No gene is listed for this step.
Step 5: New starting compound: D-Ribulose 5-phosphate <=> L-3,4-Dihydroxybutan-2-one 4-phosphate. D-Ribulose 5-phosphate <=> L-3,4-Dihydroxybutan-2-one 4-phosphate + Formate (R07281, EC 4.1.99.12). Catalysed by 3,4-dihydroxy 2-butanone 4-phosphate synthase / GTP cyclohydrolase II: CHITON_0148.
Step 6: 5-Amino-6-(1-D-ribitylamino)uracil + L-3,4-Dihydroxybutan-2-one 4-phosphate <=> 6,7-Dimethyl-8-(D-ribityl)lumazine. 5-Amino-6-(1-D-ribitylamino)uracil + L-3,4-Dihydroxybutan-2-one 4-phosphate <=> 6,7-Dimethyl-8-(D-ribityl)lumazine + 2 H2O + Orthophosphate (R04457, EC 2.5.1.78). Catalysed by 6,7-dimethyl-8-ribityllumazine synthase: CHITON_0147.
Step 7: 6,7-Dimethyl-8-(D-ribityl)lumazine <=> Riboflavin. 2 6,7-Dimethyl-8-(D-ribityl)lumazine <=> Riboflavin + 5-Amino-6-(1-D-ribitylamino)uracil (R00066, EC 2.5.1.9). Catalysed by riboflavin synthase: CHITON_0137.
Step 8: Riboflavin <=> FMN. Reaction R00549. No gene is listed for this step.
Step 9: FMN <=> FAD. ATP + FMN <=> Diphosphate + FAD (R00161, EC 2.7.7.2). Catalysed by FAD synthetase: CHITON_1125.

## Methionine biosynthesis, aspartate => homoserine => methionine (module M00017, partly present)
Step 1: L-Aspartate <=> 4-Phospho-L-aspartate. Reaction R00480 (CHITON_0912, CHITON_0913), as in step 1 of module M00018.
Step 2: 4-Phospho-L-aspartate <=> L-Aspartate 4-semialdehyde. Reaction R02291 (CHITON_0909), as in step 2 of module M00018.
Step 3: L-Aspartate 4-semialdehyde <=> L-Homoserine. Reaction R01773 (CHITON_0756), as in step 3 of module M00018. Alternatively: Reaction R01775 (CHITON_0756), as in step 3 of module M00018.
Step 4: L-Homoserine <=> O-Succinyl-L-homoserine. Reaction R01777. No gene is listed for this step.
Step 5: O-Succinyl-L-homoserine <=> L-Cystathionine. O-Succinyl-L-homoserine + L-Cysteine <=> L-Cystathionine + Succinate (R03260, EC 2.5.1.48). Catalysed by cystathionine gamma-synthase: CHITON_1026.
Step 6: From the product of step 3: L-Homoserine <=> O-Phospho-L-homoserine. Reaction R01771 (CHITON_0911), as in step 4 of module M00018.
Step 7: O-Phospho-L-homoserine <=> L-Cystathionine. Reaction R13363. No gene is listed for this step.
Step 8: L-Cystathionine <=> L-Homocysteine. Reaction R01286. No gene is listed for this step.
Step 9: L-Homocysteine <=> L-Methionine. 5-Methyltetrahydropteroyltri-L-glutamate + L-Homocysteine <=> Tetrahydropteroyltri-L-glutamate + L-Methionine (R04405, EC 2.1.1.14). Catalysed by 5-methyltetrahydropteroyltriglutamate--homocysteine methyltransferase: CHITON_1023, CHITON_1024.

## Cobalamin biosynthesis, cobyrinate a,c-diamide => cobalamin (module M00122, partly present)
Step 1: Cob(II)yrinate a,c diamide <=> Adenosyl cobyrinate a,c diamide. 2 ATP + 2 Cob(II)yrinate a,c diamide + [Reduced NADPH---hemoprotein reductase] <=> 2 Triphosphate + 2 Adenosyl cobyrinate a,c diamide + [Oxidized NADPH---hemoprotein reductase] (R12184, EC 2.5.1.17). Catalysed by cob(I)alamin adenosyltransferase: CHITON_0657; cob(I)alamin adenosyltransferase: CHITON_0176.
Step 2: Adenosyl cobyrinate a,c diamide <=> Adenosyl cobyrinate hexaamide. Adenosyl cobyrinate a,c diamide + 4 L-Glutamine + 4 ATP + 4 H2O <=> Adenosyl cobyrinate hexaamide + 4 L-Glutamate + 4 Orthophosphate + 4 ADP (R05225, EC 6.3.5.10). Catalysed by adenosylcobyric acid synthase: CHITON_1273.
Step 3: Adenosyl cobyrinate hexaamide <=> Adenosyl cobinamide. ATP + Adenosyl cobyrinate hexaamide + (R)-1-Aminopropan-2-ol <=> ADP + Orthophosphate + Adenosyl cobinamide (R07302, EC 6.3.1.10). Catalysed by adenosylcobinamide-phosphate synthase: CHITON_1266.
Step 4: Adenosyl cobinamide <=> Adenosyl cobinamide phosphate. Reaction R05221 or R06558. No gene is listed for this step.
Alternative to steps 3-4: Adenosyl cobyrinate hexaamide <=> Adenosyl cobinamide phosphate. Adenosyl cobyrinate hexaamide + D-1-Aminopropan-2-ol O-phosphate + ATP <=> Adenosyl cobinamide phosphate + ADP + Orthophosphate (R06529, EC 6.3.1.10). Catalysed by adenosylcobinamide-phosphate synthase: CHITON_1266.
Step 5: Adenosyl cobinamide phosphate <=> Adenosine-GDP-cobinamide. Adenosyl cobinamide phosphate + GTP <=> Adenosine-GDP-cobinamide + Diphosphate (R05222, EC 2.7.7.62). Catalysed by adenosylcobinamide-phosphate guanylyltransferase: CHITON_0119.
Step 6: New starting compound: Dimethylbenzimidazole <=> N1-(5-Phospho-alpha-D-ribosyl)-5,6-dimethylbenzimidazole. Reaction R04148. No gene is listed for this step.
Step 7: N1-(5-Phospho-alpha-D-ribosyl)-5,6-dimethylbenzimidazole <=> alpha-Ribazole. Reaction R04594. No gene is listed for this step.
Step 8: Adenosine-GDP-cobinamide + alpha-Ribazole <=> Cobamide coenzyme. Cobamide coenzyme + GMP <=> Adenosine-GDP-cobinamide + alpha-Ribazole (R05223, EC 2.7.8.26). Catalysed by adenosylcobinamide-GDP ribazoletransferase: CHITON_1271.

## De novo pyrimidine biosynthesis, glutamine (+ PRPP) => UMP (module M00051, partly present)
Step 1: L-Glutamine <=> Carbamoyl phosphate. 2 ATP + L-Glutamine + HCO3- + H2O <=> 2 ADP + Orthophosphate + L-Glutamate + Carbamoyl phosphate (R00575, EC 6.3.5.5). Catalysed by carbamoyl-phosphate synthase large subunit: CHITON_1945; carbamoyl-phosphate synthase small subunit: CHITON_1946.
Step 2: Carbamoyl phosphate <=> N-Carbamoyl-L-aspartate. Carbamoyl phosphate + L-Aspartate <=> Orthophosphate + N-Carbamoyl-L-aspartate (R01397, EC 2.1.3.2). Catalysed by aspartate carbamoyltransferase catalytic subunit: CHITON_1112; aspartate carbamoyltransferase regulatory subunit: CHITON_1113.
Step 3: N-Carbamoyl-L-aspartate <=> (S)-Dihydroorotate. (S)-Dihydroorotate + H2O <=> N-Carbamoyl-L-aspartate (R01993, EC 3.5.2.3). Catalysed by dihydroorotase: CHITON_0411.
Step 4: (S)-Dihydroorotate <=> Orotate. (S)-Dihydroorotate + NAD+ <=> Orotate + H+ + NADH (R01869, EC 1.3.1.14). Catalysed by dihydroorotate dehydrogenase electron transfer subunit: CHITON_0410; dihydroorotate dehydrogenase (NAD+) catalytic subunit: CHITON_1745.
Step 5: Orotate + 5-Phospho-alpha-D-ribose 1-diphosphate <=> Orotidine 5'-phosphate. Orotidine 5'-phosphate + Diphosphate <=> Orotate + 5-Phospho-alpha-D-ribose 1-diphosphate (R01870, EC 2.4.2.10). Catalysed by orotate phosphoribosyltransferase: CHITON_1464.
Step 6: Orotidine 5'-phosphate <=> UMP. Reaction R00965. No gene is listed for this step.

## NAD biosynthesis, aspartate => quinolinate => NAD (module M00115, partly present)
Step 1: L-Aspartate <=> Iminoaspartate. L-Aspartate + Oxygen <=> Iminoaspartate + Hydrogen peroxide (R00481, EC 1.4.3.16). Catalysed by L-aspartate oxidase: CHITON_0091.
Step 2: Iminoaspartate <=> Quinolinate. Quinolinate + 2 H2O + Orthophosphate <=> Iminoaspartate + Glycerone phosphate (R04292, EC 2.5.1.72). Catalysed by quinolinate synthase: CHITON_0089.
Step 3: Quinolinate <=> Nicotinate D-ribonucleotide. Nicotinate D-ribonucleotide + Diphosphate + CO2 <=> Quinolinate + 5-Phospho-alpha-D-ribose 1-diphosphate (R03348, EC 2.4.2.19). Catalysed by nicotinate-nucleotide pyrophosphorylase (carboxylating): CHITON_0087.
Step 4: Nicotinate D-ribonucleotide <=> Deamino-NAD+. ATP + Nicotinate D-ribonucleotide <=> Diphosphate + Deamino-NAD+ (R03005, EC 2.7.7.1). Catalysed by nicotinamide-nucleotide adenylyltransferase: CHITON_1285.
Step 5: Deamino-NAD+ <=> NAD+. ATP + Deamino-NAD+ + Ammonia <=> AMP + Diphosphate + NAD+ (R00189, EC 6.3.1.5). Catalysed by NAD+ synthase: CHITON_0317.

## Ornithine biosynthesis, mediated by LysW, glutamate => ornithine (module M00763, partly present)
Step 1: L-Glutamate <=> LysW-L-glutamate. L-Glutamate + alpha-Aminoadipate carrier protein LysW + ATP <=> LysW-L-glutamate + ADP + Orthophosphate (R10929, EC 6.3.2.60). Catalysed by alpha-aminoadipate-LysW ligase/glutamate-LysW ligase: CHITON_1979.
Step 2: LysW-L-glutamate <=> LysW-L-glutamyl 5-phosphate. LysW-L-glutamate + ATP <=> LysW-L-glutamyl 5-phosphate + ADP (R10930, EC 2.7.2.19). Catalysed by [amino group carrier protein]-L-2-aminoadipate/L-glutamate 6-kinase: CHITON_1977.
Step 3: LysW-L-glutamyl 5-phosphate <=> LysW-L-glutamate 5-semialdehyde. LysW-L-glutamyl 5-phosphate + NADPH + H+ <=> LysW-L-glutamate 5-semialdehyde + NADP+ + Orthophosphate (R10931, EC 1.2.1.106). Catalysed by [amino group carrier protein]-6-phospho-L-2-aminoadipate/5-phospho-L-glutamate reductase: CHITON_1978.
Step 4: LysW-L-glutamate 5-semialdehyde <=> LysW-L-ornithine. LysW-L-glutamate 5-semialdehyde + L-Glutamate <=> LysW-L-ornithine + 2-Oxoglutarate (R10932, EC 2.6.1.-). Catalysed by [amino-group carrier protein]-gamma-(L-lysyl/L-ornithyl)-L-glutamate aminotransferase: CHITON_1976.
Step 5: LysW-L-ornithine <=> L-Ornithine. LysW-L-ornithine + H2O <=> L-Ornithine + alpha-Aminoadipate carrier protein LysW (R10933, EC 3.5.1.132). Catalysed by [amino group carrier protein]-lysine/ornithine hydrolase: CHITON_1975.

## Guanine ribonucleotide biosynthesis, IMP => GDP,GTP (module M00050, partly present)
Step 1: IMP <=> Xanthosine 5'-phosphate. IMP + NAD+ + H2O <=> Xanthosine 5'-phosphate + NADH + H+ (R01130, EC 1.1.1.205). Catalysed by IMP dehydrogenase: CHITON_0502.
Step 2: Xanthosine 5'-phosphate <=> GMP. ATP + Xanthosine 5'-phosphate + Ammonia <=> AMP + Diphosphate + GMP (R01230, EC 6.3.5.2). Catalysed by GMP synthase (glutamine-hydrolysing): CHITON_1567, CHITON_1571. Alternatively: ATP + Xanthosine 5'-phosphate + L-Glutamine + H2O <=> AMP + Diphosphate + GMP + L-Glutamate (R01231, EC 6.3.5.2). Catalysed by GMP synthase (glutamine-hydrolysing): CHITON_1567, CHITON_1571.
Step 3: GMP <=> GDP. Reaction R00332. No gene is listed for this step.
Step 4: GDP <=> GTP. ATP + GDP <=> ADP + GTP (R00330, EC 2.7.4.6). Catalysed by nucleoside-diphosphate kinase: CHITON_0691.

## Phenylalanine biosynthesis, chorismate => phenylpyruvate => phenylalanine (module M00024, partly present)
Step 1: Chorismate <=> Prephenate (R01715, EC 5.4.99.5). Catalysed by chorismate mutase: CHITON_1957.
Step 2: Prephenate <=> Phenylpyruvate. Prephenate <=> Phenylpyruvate + H2O + CO2 (R01373, EC 4.2.1.51). Catalysed by prephenate dehydratase: CHITON_0241.
Step 3: Phenylpyruvate <=> L-Phenylalanine. L-Phenylalanine + 2-Oxoglutarate <=> Phenylpyruvate + L-Glutamate (R00694, EC 2.6.1.1, 2.6.1.9). Catalysed by aspartate aminotransferase: CHITON_1226, CHITON_1956; histidinol-phosphate aminotransferase: CHITON_1263, CHITON_1999.

## Tyrosine biosynthesis, chorismate => HPP => tyrosine (module M00025, partly present)
Step 1: Chorismate <=> Prephenate. Reaction R01715 (CHITON_1957), as in step 1 of module M00024.
Step 2: Prephenate <=> 3-(4-Hydroxyphenyl)pyruvate. Prephenate + NAD+ <=> 3-(4-Hydroxyphenyl)pyruvate + CO2 + NADH + H+ (R01728, EC 1.3.1.12). Catalysed by prephenate dehydrogenase: CHITON_1955.
Step 3: 3-(4-Hydroxyphenyl)pyruvate <=> L-Tyrosine. L-Tyrosine + 2-Oxoglutarate <=> 3-(4-Hydroxyphenyl)pyruvate + L-Glutamate (R00734, EC 2.6.1.1, 2.6.1.9). Catalysed by aspartate aminotransferase: CHITON_1226, CHITON_1956; histidinol-phosphate aminotransferase: CHITON_1263, CHITON_1999.

## Methionine degradation (module M00035, partly present)
Step 1: L-Methionine <=> S-Adenosyl-L-methionine. Orthophosphate + Diphosphate + S-Adenosyl-L-methionine <=> ATP + L-Methionine + H2O (R00177, EC 2.5.1.6). Catalysed by S-adenosylmethionine synthetase: CHITON_2108.
Step 2: S-Adenosyl-L-methionine <=> S-Adenosyl-L-homocysteine. S-Adenosyl-L-methionine + DNA cytosine <=> S-Adenosyl-L-homocysteine + 5-Methylcytosine in DNA (R04858, EC 2.1.1.37). Catalysed by DNA (cytosine-5)-methyltransferase 1: CHITON_0125.
Step 3: S-Adenosyl-L-homocysteine <=> L-Homocysteine. S-Adenosyl-L-homocysteine + H2O <=> Adenosine + L-Homocysteine (R00192, EC 3.13.2.1). Catalysed by adenosylhomocysteinase: CHITON_1086.
Step 4: L-Serine + L-Homocysteine <=> L-Cystathionine. Reaction R01290. No gene is listed for this step.

## Isoleucine biosynthesis, pyruvate => 2-oxobutanoate (module M00535, partly present)
Step 1: Pyruvate <=> (R)-2-Methylmalate. Reaction R07399. No gene is listed for this step.
Step 2: (R)-2-Methylmalate <=> 2-Methylmaleate. (R)-2-Methylmalate <=> 2-Methylmaleate + H2O (R03896, EC 4.2.1.35). Catalysed by 3-isopropylmalate/(R)-2-methylmalate dehydratase large subunit: CHITON_0682, CHITON_1983; 3-isopropylmalate/(R)-2-methylmalate dehydratase small subunit: CHITON_0681, CHITON_1982.
Step 3: 2-Methylmaleate <=> D-erythro-3-Methylmalate. 2-Methylmaleate + H2O <=> D-erythro-3-Methylmalate (R03898, EC 4.2.1.35). Catalysed by 3-isopropylmalate/(R)-2-methylmalate dehydratase large subunit: CHITON_0682, CHITON_1983; 3-isopropylmalate/(R)-2-methylmalate dehydratase small subunit: CHITON_0681, CHITON_1982.
Step 4: D-erythro-3-Methylmalate <=> 2-Oxobutanoate. 2-Oxobutanoate + CO2 + NADH + H+ <=> D-erythro-3-Methylmalate + NAD+ (R00994, EC 1.1.1.85). Catalysed by 3-isopropylmalate dehydrogenase: CHITON_0680.

## Glycine cleavage system (module M00621, partly present)
Step 1: Glycine + Lipoylprotein <=> [Protein]-S8-aminomethyldihydrolipoyllysine + CO2 (R03425, EC 1.4.4.2). Catalysed by glycine cleavage system P protein (glycine dehydrogenase) subunit 1: CHITON_0065; glycine cleavage system P protein (glycine dehydrogenase) subunit 2: CHITON_0064.
Step 2: [Protein]-S8-aminomethyldihydrolipoyllysine + Tetrahydrofolate <=> Dihydrolipoylprotein + 5,10-Methylenetetrahydrofolate + Ammonia (R04125, EC 2.1.2.10). Catalysed by glycine cleavage system T protein (aminomethyltransferase): CHITON_1456.
Step 3: Dihydrolipoylprotein <=> Lipoylprotein. Reaction R03815. No gene is listed for this step.
Step 4: From the substrate of step 2: Glycine + Tetrahydrofolate <=> Ammonia + 5,10-Methylenetetrahydrofolate. Glycine + Tetrahydrofolate + NAD+ <=> 5,10-Methylenetetrahydrofolate + Ammonia + CO2 + NADH + H+ (R01221, EC 1.4.1.27). Catalysed by glycine cleavage system P protein (glycine dehydrogenase) subunit 1: CHITON_0065; glycine cleavage system P protein (glycine dehydrogenase) subunit 2: CHITON_0064; glycine cleavage system T protein (aminomethyltransferase): CHITON_1456; glycine cleavage system H protein: CHITON_1597.

## UDP-GalNAc biosynthesis, Fru-6P => UDP-GalNAc (module M01002, partly present)
Step 1: D-Fructose 6-phosphate <=> D-Glucosamine 6-phosphate. Reaction R00768 (CHITON_0377, CHITON_0810, CHITON_1402), as in step 1 of module M00909.
Step 2: D-Glucosamine 6-phosphate <=> D-Galactosamine 6-phosphate. Reaction R12220. No gene is listed for this step.
Step 3: D-Galactosamine 6-phosphate <=> alpha-D-Galactosamine 1-phosphate. Reaction R12221. No gene is listed for this step.
Step 4: alpha-D-Galactosamine 1-phosphate <=> N-Acetyl-alpha-D-galactosamine 1-phosphate. Acetyl-CoA + alpha-D-Galactosamine 1-phosphate <=> CoA + N-Acetyl-alpha-D-galactosamine 1-phosphate (R12242, EC 2.3.1.276). Catalysed by UDP-N-acetylglucosamine diphosphorylase / glucose-1-phosphate thymidylyltransferase / UDP-N-acetylgalactosamine diphosphorylase / glucosamine-1-phosphate N-acetyltransferase / galactosamine-1-phosphate N-acetyltransferase: CHITON_0452.
Step 5: N-Acetyl-alpha-D-galactosamine 1-phosphate <=> UDP-N-acetyl-D-galactosamine. UTP + N-Acetyl-alpha-D-galactosamine 1-phosphate <=> Diphosphate + UDP-N-acetyl-D-galactosamine (R10183, EC 2.7.7.83). Catalysed by UDP-N-acetylglucosamine diphosphorylase / glucose-1-phosphate thymidylyltransferase / UDP-N-acetylgalactosamine diphosphorylase / glucosamine-1-phosphate N-acetyltransferase / galactosamine-1-phosphate N-acetyltransferase: CHITON_0452.

## Serine biosynthesis, glycerate-3P => serine (module M00020, partly present)
Step 1: 3-Phospho-D-glycerate <=> 3-Phosphonooxypyruvate. 3-Phospho-D-glycerate + NAD+ <=> 3-Phosphonooxypyruvate + NADH + H+ (R01513, EC 1.1.1.95). Catalysed by D-3-phosphoglycerate dehydrogenase / 2-oxoglutarate reductase: CHITON_1682.
Step 2: 3-Phosphonooxypyruvate <=> O-Phospho-L-serine. Reaction R04173. No gene is listed for this step.
Step 3: O-Phospho-L-serine <=> L-Serine. O-Phospho-L-serine + H2O <=> L-Serine + Orthophosphate (R00582, EC 3.1.3.3). Catalysed by phosphoserine phosphatase: CHITON_0025.

## Propanoyl-CoA metabolism, propanoyl-CoA => succinyl-CoA (module M00741, partly present)
Step 1: Propanoyl-CoA <=> (S)-Methylmalonyl-CoA. Reaction R01859. No gene is listed for this step.
Step 2: (S)-Methylmalonyl-CoA <=> (R)-Methylmalonyl-CoA. (R)-Methylmalonyl-CoA <=> (S)-Methylmalonyl-CoA (R02765, EC 5.1.99.1). Catalysed by methylmalonyl-CoA/ethylmalonyl-CoA epimerase: CHITON_0252.
Step 3: (R)-Methylmalonyl-CoA <=> Succinyl-CoA (R00833, EC 5.4.99.2). Catalysed by methylmalonyl-CoA mutase, N-terminal domain: CHITON_1606; methylmalonyl-CoA mutase, C-terminal domain: CHITON_0254.

## Glycogen degradation, glycogen => glucose-6P (module M00855, partly present)
Step 1: Starch <=> D-Glucose 1-phosphate. Starch + Orthophosphate <=> Amylose + D-Glucose 1-phosphate (R02111, EC 2.4.1.1). Catalysed by glycogen phosphorylase: CHITON_1740; 4-alpha-glucanotransferase: CHITON_0489.
Step 2: D-Glucose 1-phosphate <=> D-Glucose 6-phosphate (R08639, EC 5.4.2.2). Catalysed by phosphomannomutase / phosphoglucomutase: CHITON_0966.

## Further reactions
Acetoacetyl-[acp] <=> (3R)-3-Hydroxybutanoyl-[acyl-carrier protein]. (3R)-3-Hydroxybutanoyl-[acyl-carrier protein] + NADP+ <=> Acetoacetyl-[acp] + NADPH + H+ (R04533, EC 1.1.1.100). Catalysed by 3-oxoacyl-[acyl-carrier protein] reductase: CHITON_0365.
3-Oxohexanoyl-[acp] <=> (3R)-3-Hydroxyhexanoyl-[acyl-carrier protein]. (3R)-3-Hydroxyhexanoyl-[acyl-carrier protein] + NADP+ <=> 3-Oxohexanoyl-[acp] + NADPH + H+ (R04953, EC 1.1.1.100). Catalysed by 3-oxoacyl-[acyl-carrier protein] reductase: CHITON_0365.
3-Oxooctanoyl-[acp] <=> (3R)-3-Hydroxyoctanoyl-[acyl-carrier protein]. (3R)-3-Hydroxyoctanoyl-[acyl-carrier protein] + NADP+ <=> 3-Oxooctanoyl-[acp] + NADPH + H+ (R04536, EC 1.1.1.100). Catalysed by 3-oxoacyl-[acyl-carrier protein] reductase: CHITON_0365.
3-Oxodecanoyl-[acp] <=> (3R)-3-Hydroxydecanoyl-[acyl-carrier protein]. (3R)-3-Hydroxydecanoyl-[acyl-carrier protein] + NADP+ <=> 3-Oxodecanoyl-[acp] + NADPH (R04534, EC 1.1.1.100). Catalysed by 3-oxoacyl-[acyl-carrier protein] reductase: CHITON_0365.
3-Oxododecanoyl-[acp] <=> (3R)-3-Hydroxydodecanoyl-[acyl-carrier protein]. (3R)-3-Hydroxydodecanoyl-[acyl-carrier protein] + NADP+ <=> 3-Oxododecanoyl-[acp] + NADPH + H+ (R04964, EC 1.1.1.100). Catalysed by 3-oxoacyl-[acyl-carrier protein] reductase: CHITON_0365.
3-Oxotetradecanoyl-[acp] <=> (3R)-3-Hydroxytetradecanoyl-[acyl-carrier protein]. (3R)-3-Hydroxytetradecanoyl-[acyl-carrier protein] + NADP+ <=> 3-Oxotetradecanoyl-[acp] + NADPH + H+ (R04566, EC 1.1.1.100). Catalysed by 3-oxoacyl-[acyl-carrier protein] reductase: CHITON_0365.
3-Oxohexadecanoyl-[acp] <=> (3R)-3-Hydroxypalmitoyl-[acyl-carrier protein]. (3R)-3-Hydroxypalmitoyl-[acyl-carrier protein] + NADP+ <=> 3-Oxohexadecanoyl-[acp] + NADPH + H+ (R04543, EC 1.1.1.100). Catalysed by 3-oxoacyl-[acyl-carrier protein] reductase: CHITON_0365.
3-Oxohexanoyl-CoA <=> Butanoyl-CoA + Acetyl-CoA. Acetyl-CoA + Butanoyl-CoA <=> CoA + 3-Oxohexanoyl-CoA (R01177, EC 2.3.1.9). Catalysed by acetyl-CoA C-acetyltransferase: CHITON_0663.
Dolichyl phosphate <=> N-Acetyl-D-glucosaminyldiphosphodolichol. UDP-N-acetyl-alpha-D-glucosamine + Dolichyl phosphate <=> UMP + N-Acetyl-D-glucosaminyldiphosphodolichol (R05969, EC 2.7.8.15). Catalysed by UDP-N-acetylglucosamine--dolichyl-phosphate N-acetylglucosaminephosphotransferase: CHITON_1177.
(2S)-Ethylmalonyl-CoA <=> (2R)-Ethylmalonyl-CoA (R09979, EC 5.1.99.1). Catalysed by methylmalonyl-CoA/ethylmalonyl-CoA epimerase: CHITON_0252.
2-Oxoglutarate <=> L-Glutamate. L-Glutamate + NADP+ + H2O <=> 2-Oxoglutarate + Ammonia + NADPH + H+ (R00248, EC 1.4.1.13, 1.4.1.3). Catalysed by glutamate dehydrogenase (NAD(P)+): CHITON_1829; glutamate synthase (NADPH) small chain: CHITON_0015, CHITON_0794, CHITON_2095.
6-(Hydroxymethyl)-7,8-dihydropterin <=> 6-Hydroxymethyl-7,8-dihydropterin diphosphate. ATP + 6-(Hydroxymethyl)-7,8-dihydropterin <=> AMP + 6-Hydroxymethyl-7,8-dihydropterin diphosphate (R03503, EC 2.7.6.3). Catalysed by 2-amino-4-hydroxy-6-hydroxymethyldihydropteridine diphosphokinase: CHITON_0697.
5'-Methylthioadenosine <=> S-Methyl-5-thio-D-ribose 1-phosphate. 5'-Methylthioadenosine + Orthophosphate <=> Adenine + S-Methyl-5-thio-D-ribose 1-phosphate (R01402, EC 2.4.2.28). Catalysed by 5'-methylthioadenosine phosphorylase: CHITON_0289.
S-Methyl-5-thio-D-ribose 1-phosphate <=> S-Methyl-5-thio-D-ribulose 1-phosphate (R04420, EC 5.3.1.23). Catalysed by methylthioribose-1-phosphate isomerase: CHITON_1487.
L-2-Aminoadipate <=> 2-Oxoadipate. L-2-Aminoadipate + 2-Oxoglutarate <=> 2-Oxoadipate + L-Glutamate (R01939, EC 2.6.1.39). Catalysed by 2-aminoadipate transaminase: CHITON_0338, CHITON_1985.
Glycine <=> L-Serine. 5,10-Methylenetetrahydrofolate + Glycine + H2O <=> Tetrahydrofolate + L-Serine (R00945, EC 2.1.2.1). Catalysed by glycine hydroxymethyltransferase: CHITON_1885.
Hydroxypyruvate <=> D-Glycerate. D-Glycerate + NAD+ <=> Hydroxypyruvate + NADH + H+ (R01388, EC 1.1.1.26). Catalysed by glyoxylate reductase: CHITON_1331, CHITON_1394.
D-Glycerate <=> 2-Phospho-D-glycerate. D-Glycerate + ATP <=> 2-Phospho-D-glycerate + ADP (R08572, EC 2.7.1.165). Catalysed by glycerate 2-kinase: CHITON_0572.
alpha-D-Glucose 6-phosphate <=> beta-D-Glucose 6-phosphate (R02739, EC 5.3.1.9). Catalysed by glucose-6-phosphate isomerase, archaeal: CHITON_0418.
L-Glutamate <=> L-Glutamyl-tRNA(Glu). tRNA(Glu) + L-Glutamate + ATP <=> L-Glutamyl-tRNA(Glu) + Diphosphate + AMP (R05578, EC 6.1.1.17). Catalysed by glutamyl-tRNA synthetase: CHITON_1924.
2-Phosphoglycolate <=> Glycolate. 2-Phosphoglycolate + H2O <=> Glycolate + Orthophosphate (R01334, EC 3.1.3.18). Catalysed by phosphoglycolate phosphatase: CHITON_1657.
Glyoxylate + L-Glutamate <=> 2-Oxoglutarate + Glycine. Glycine + 2-Oxoglutarate <=> Glyoxylate + L-Glutamate (R00372, EC 2.6.1.-). Catalysed by 2-aminoadipate transaminase: CHITON_0338, CHITON_1985.
Glyoxylate <=> Glycine. L-Alanine + Glyoxylate <=> Pyruvate + Glycine (R00369, EC 2.6.1.-). Catalysed by 2-aminoadipate transaminase: CHITON_0338, CHITON_1985.
3-Ketoglutaryl-[acp] methyl ester <=> 3-Hydroxyglutaryl-[acp] methyl ester. 3-Ketoglutaryl-[acp] methyl ester + NADPH + H+ <=> 3-Hydroxyglutaryl-[acp] methyl ester + NADP+ (R10116, EC 1.1.1.100). Catalysed by 3-oxoacyl-[acyl-carrier protein] reductase: CHITON_0365.
3-Ketopimeloyl-[acp] methyl ester <=> 3-Hydroxypimeloyl-[acp] methyl ester. 3-Ketopimeloyl-[acp] methyl ester + NADPH + H+ <=> 3-Hydroxypimeloyl-[acp] methyl ester + NADP+ (R10120, EC 1.1.1.100). Catalysed by 3-oxoacyl-[acyl-carrier protein] reductase: CHITON_0365.
Adenylyl-[sulfur-carrier protein] <=> Thiocarboxy-[sulfur-carrier protein]. [Enzyme]-S-sulfanylcysteine + Adenylyl-[sulfur-carrier protein] + Reduced acceptor <=> AMP + Thiocarboxy-[sulfur-carrier protein] + [Enzyme]-cysteine + Acceptor (R07461, EC 2.8.1.4). Catalysed by tRNA uracil 4-sulfurtransferase: CHITON_1602, CHITON_2074.
4-Hydroxy-3-polyprenylbenzoate <=> 2-Polyprenylphenol. 2-Polyprenylphenol + CO2 <=> 4-Hydroxy-3-polyprenylbenzoate (R04985, EC 4.1.1.98). Catalysed by flavin prenyltransferase: CHITON_0976.
UDP-glucose <=> UDP-glucuronate. UDP-glucose + H2O + 2 NAD+ <=> UDP-glucuronate + 2 NADH + 2 H+ (R00286, EC 1.1.1.22). Catalysed by UDPglucose 6-dehydrogenase: CHITON_0514.
N-Succinyl-LL-2,6-diaminoheptanedioate <=> LL-2,6-Diaminoheptanedioate. N-Succinyl-LL-2,6-diaminoheptanedioate + H2O <=> Succinate + LL-2,6-Diaminoheptanedioate (R02734, EC 3.5.1.18). Catalysed by succinyl-diaminopimelate desuccinylase: CHITON_0767.
Oxaloacetate + Propanoyl-CoA <=> 2-Methylcitrate. 2-Methylcitrate + CoA <=> Propanoyl-CoA + Oxaloacetate + H2O (R00931, EC 2.3.3.5). Catalysed by 2-methylcitrate synthase: CHITON_0508.
(Z)-But-2-ene-1,2,3-tricarboxylate <=> (2S,3R)-3-Hydroxybutane-1,2,3-tricarboxylate. (2S,3R)-3-Hydroxybutane-1,2,3-tricarboxylate <=> (Z)-But-2-ene-1,2,3-tricarboxylate + H2O (R04425, EC 4.2.1.99). Catalysed by aconitate hydratase A / 2-methylisocitrate dehydratase: CHITON_0510.
Oxaloacetate <=> L-Aspartate. L-Aspartate + 2-Oxoglutarate <=> Oxaloacetate + L-Glutamate (R00355, EC 2.6.1.1). Catalysed by aspartate aminotransferase: CHITON_1226, CHITON_1956.
